One subsystem of AGORA2 Acinetobacter baumannii AB TG27343, a genome-scale metabolic model of Acinetobacter baumannii AB TG27343, version 2.01: 14 reactions and 8 genes.

- Glyceraldehyde 3-phosphate + H+ + Pyruvate → CO2 + 1-deoxy-D-xylulose 5-phosphate in the cytosol. 1-deoxy-D-xylulose 5-phosphate synthase (EC 4.1.3.37), encoded by 1221288.3.2473.peg.
- 1-deoxy-D-xylulose 5-phosphate + H+ + NADPH ⇌ 2-C-methyl-D-erythritol 4-phosphate + NADP+ in the cytosol. 1-deoxy-D-xylulose reductoisomerase, reversible (EC 1.1.1.267), encoded by B785_RS0106000.
- 2-C-methyl-D-erythritol 4-phosphate + CTP + H+ → 4-(cytidine 5-diphospho)-2-C-methyl-D-erythritol + Diphosphate in the cytosol. 2-C-methyl-D-erythritol 4-phosphate cytidylyltransferase (EC 2.7.7.60), encoded by B785_RS0110995.
- 4-(cytidine 5-diphospho)-2-C-methyl-D-erythritol + ATP → 2-phospho-4-(cytidine 5-diphospho)-2-C-methyl-D-erythritol + ADP + H+ in the cytosol. 4-(cytidine 5-diphospho)-2-C-methyl-D-erythritol kinase (EC 2.7.1.148), encoded by B785_RS0116265.
- 2-phospho-4-(cytidine 5-diphospho)-2-C-methyl-D-erythritol → 2-C-methyl-D-erythritol 2,4-cyclodiphosphate + CMP in the cytosol. 2-C-methyl-D-erythritol 2,4-cyclodiphosphate synthase (EC 4.6.1.12), encoded by B785_RS0105945.
- 2-C-methyl-D-erythritol 2,4-cyclodiphosphate + NADH → 1-hydroxy-2-methyl-2-(E)-butenyl 4-diphosphate + H2O + NAD+ in the cytosol. 2C-methyl-D-erythritol 2,4 cyclodiphosphate dehydratase (EC 1.17.7.1), encoded by B785_RS0116840.
- 1-hydroxy-2-methyl-2-(E)-butenyl 4-diphosphate + H+ + NADH → Dimethylallyl diphosphate + H2O + NAD+ in the cytosol. 1-hydroxy-2-methyl-2-(E)-butenyl 4-diphosphate reductase (dmpp) (EC 1.17.1.2), encoded by B785_RS0112590.
- 1-hydroxy-2-methyl-2-(E)-butenyl 4-diphosphate + H+ + NADPH ⇌ Dimethylallyl diphosphate + H2O + NADP+ in the cytosol. 4-hydroxy-3-methylbut-2-enyl diphosphate reductase (NADP), reversible (EC 1.17.1.2), encoded by B785_RS0112590.
- 1-hydroxy-2-methyl-2-(E)-butenyl 4-diphosphate + H+ + NADH → H2O + Isopentenyl diphosphate + NAD+ in the cytosol. 1-hydroxy-2-methyl-2-(E)-butenyl 4-diphosphate reductase (ipdp) (EC 1.17.1.2), encoded by B785_RS0112590.
- all-trans-Heptaprenyl diphosphate + Isopentenyl diphosphate → all-trans-Octaprenyl diphosphate + Diphosphate in the cytosol. all-trans-Heptaprenyltransferase (EC 2.5.1.90), no gene assigned.
- all-trans-Hexaprenyl diphosphate + Isopentenyl diphosphate → all-trans-Heptaprenyl diphosphate + Diphosphate in the cytosol. trans-hexaprenyltranstransferase (EC 2.5.1.30), no gene assigned.
- Farnesyl diphosphate + 3 Isopentenyl diphosphate → all-trans-Hexaprenyl diphosphate + 3 Diphosphate in the cytosol. Hexaprenyl-pyrophosphate-synthase (EC 2.5.1.83), no gene assigned.
- 1-hydroxy-2-methyl-2-(E)-butenyl 4-diphosphate + H+ + NADPH → H2O + Isopentenyl diphosphate + NADP+ in the cytosol. isopentenyl-diphosphateNAD(P)+ oxidoreductase (EC 1.17.1.2), encoded by B785_RS0112590.
- 4-hydroxybenzoate + all-trans-Nonaprenyl diphosphate; solanesyl diphosphate ⇌ Nonaprenyl-4-hydroxybenzoate + Diphosphate in the cytosol. solanesyl-diphosphate:4-hydroxybenzoate nonaprenyltransferase, encoded by B785_RS0115470.

Subsystem: Terpenoid backbone biosynthesis